Organism: Bos taurus
Category: Metabolite Pathway / Metabolic
Propagated by homology from SMP0033355

Description
A triglyceride (TG, triacylglycerol, TAG, or triacylglyceride) is an ester derived from glycerol and three fatty acids. Triglycerides are the main constituents of body fat in humans and other animals, as well as vegetable fat. They are also present in the blood to enable the bidirectional transference of adipose fat and blood glucose from the liver, and are a major component of human skin oils. (Wikipedia) De novo biosynthesis of triglycerides is also known as the phosphatidic acid pathway, and it is mainly associated with the liver and adipose tissue. All membrane-localized enzymes are coloured dark green in the image. First, dihydroxyacetone phosphate (or glycerone phosphate) from glycolysis is used by the cytosolic enzyme glycerol-3-phosphate dehydrogenase [NAD(+)] to synthesize sn-glycerol 3-phosphate. Second, the mitochondrial outer membrane enzyme glycerol-3-phosphate acyltransferase esterifies an acyl-group to the sn-1 position of sn-glycerol 3-phosphate to form 1-acyl-sn-glycerol 3-phosphate (lysophosphatidic acid or LPA). The next three steps are localized to the endoplasmic reticulum membrane. The enzyme 1-acyl-sn-glycerol-3-phosphate acyltransferase converts LPA into phosphatidic acid (1,2-diacyl-sn-glycerol 3-phosphate) by esterifying an acyl-group to the sn-2 position of the glycerol backbone. Next, magnesium-dependent phosphatidate phosphatase catalyzes the conversion of phosphatidic acid into diacylglycerol. Last, the enzyme diacylglycerol O-acyltransferase synthesizes triacylglycerol from diacylglycerol and a fatty acyl-CoA.

Reactions among these elements
1. Dihydroxyacetone phosphate + NADH => Glycerol 3-phosphate + NAD; enzyme: Glycerol-3-phosphate dehydrogenase [NAD(+)], cytoplasmic (GPD1)
2. γ-Linolenoyl-CoA + Glycerol 3-phosphate => Coenzyme A + LysoPA(18:3(6Z,9Z,12Z)/0:0); enzyme: Glycerol-3-phosphate acyltransferase (GNPAT)
3. LysoPA(18:3(6Z,9Z,12Z)/0:0) + Arachidonyl-CoA => Coenzyme A + PA(18:3(6Z,9Z,12Z)/20:4(5Z,8Z,11Z,14Z)); enzyme: 1-Acyl-sn-glycerol-3-phosphate acyltransferase (AGPAT1)
4. PA(18:3(6Z,9Z,12Z)/20:4(5Z,8Z,11Z,14Z)) + Water => DG(18:3(6Z,9Z,12Z)/20:4(5Z,8Z,11Z,14Z)/0:0) + Phosphate; enzyme: Phosphatidate phosphatase
5. DG(18:3(6Z,9Z,12Z)/20:4(5Z,8Z,11Z,14Z)/0:0) + Eicosadienoyl-CoA => TG(18:3(6Z,9Z,12Z)/20:4(5Z,8Z,11Z,14Z)/20:2(11Z,14Z)) + Coenzyme A; enzyme: Diacylglycerol O-acyltransferase

Proteins
Glycerol-3-phosphate dehydrogenase [NAD(+)], cytoplasmic (GPD1, Q5EA88)

Metabolites
Arachidonyl-CoA; Coenzyme A; DG(18:3(6Z,9Z,12Z)/20:4(5Z,8Z,11Z,14Z)/0:0); Dihydroxyacetone phosphate; Eicosadienoyl-CoA; Glycerol 3-phosphate; Hydrogen Ion; LysoPA(18:3(6Z,9Z,12Z)/0:0); NAD; NADH; PA(18:3(6Z,9Z,12Z)/20:4(5Z,8Z,11Z,14Z)); Phosphate; TG(18:3(6Z,9Z,12Z)/20:4(5Z,8Z,11Z,14Z)/20:2(11Z,14Z)); Water; γ-Linolenoyl-CoA

References
PMID 16305752, PMID 16276094, PMID 11860120, PMID 19393038, PMID 11827942, PMID 12077321

Pathway: De Novo Triacylglycerol Biosynthesis TG(18:3(6Z,9Z,12Z)/20:4(5Z,8Z,11Z,14Z)/20:2(11Z,14Z)) (SMP0159593)